AGORA2 Enterococcus faecalis 12107: Glyoxylate and dicarboxylate metabolism
Organism: Enterococcus faecalis 12107
3 reactions and 2 genes.

- 2-phosphonatoglycolate(3-) + Water -> glycolate + hydrogenphosphate in the cytosol. Phosphoglycolate Phosphatase (EC 3.1.3.18), encoded by UMM_RS15355.
- 2-Hydroxy-3-oxopropanoate + proton + Nicotinamide adenine dinucleotide - reduced -> D-glycerate + Nicotinamide adenine dinucleotide in the cytosol. tartronate semialdehyde reductase irreversible, encoded by UMM_RS15205.
- 2-Hydroxy-3-oxopropanoate + proton + Nicotinamide adenine dinucleotide phosphate - reduced <-> D-glycerate + Nicotinamide adenine dinucleotide phosphate in the cytosol. tartronate semialdehyde reductase, NADP (EC 1.1.1.60), encoded by UMM_RS15205.